Leaf187 (apachecolab/GEM-Generation-Pipeline): Propanoate metabolism
Organism: an organism or community that the file does not name
4 reactions and 5 genes.

1. 2-Oxobutanoate formate lyase, EC 2.3.1.54
   2-Oxobutanoate + CoA => Formate + Propanoyl-CoA  (cytosol)
   Genes: WP_055966668.1 or (WP_023467263.1 and WP_055966668.1)

2. Phosphate acetyltransferase, EC 2.3.1.222, 2.3.1.8
   Phosphate + Propanoyl-CoA => CoA + Propanoyl phosphate  (cytosol)
   Genes: WP_055969917.1

3. Propionate kinase, EC 2.7.2.15
   ADP + Propanoyl phosphate <=> ATP + Propionate (n-C3:0)  (cytosol)
   Genes: WP_023469051.1

4. Acetyl-CoA synthase (propionate), EC 6.2.1.17
   ATP + CoA + Propionate (n-C3:0) => AMP + Propanoyl-CoA + Diphosphate  (cytosol)
   Genes: WP_055968777.1